One subsystem of panLactobacillus_jensenii (korem-lab/pymgpipe), a genome-scale metabolic model of an organism or community that the file does not name: 6 reactions.

1. Alanine Racemase, EC 5.1.1.1
   L-alanine <-> D-alanine  (cytosol)

2. D-alanine--D-alanine ligase (EC 6.3.2.4)
   2 D-alanine + ATP -> ADP + D-Alanyl-D-alanine + H+ + phosphate  (cytosol)

3. Argininosuccinate Lyase, EC 4.3.2.1
   N(omega)-(L-Arginino)succinate <-> L-arginine + Fumarate  (cytosol)

4. Asparagine Synthase (Glutamine-Hydrolysing), EC 6.3.5.4
   L-aspartate + ATP + L-glutamine + H2O -> AMP + L-asparagine + L-glutamate + H+ + Diphosphate  (cytosol)

5. Aspartate Transaminase, EC 2.6.1.1
   2-Oxoglutarate + L-aspartate <-> L-glutamate + Oxaloacetate  (cytosol)

6. asparagine synthetase, EC 6.3.1.1, 6.3.5.4
   L-aspartate + ATP + Ammonium -> AMP + L-asparagine + H+ + Diphosphate  (cytosol)

Subsystem: Alanine and aspartate metabolism